Glyoxylate and dicarboxylate metabolism in Pseudomonas stutzeri NF13
Subsystem of AGORA2 Pseudomonas stutzeri NF13, a genome-scale metabolic model of Pseudomonas stutzeri NF13, version 2.01. It holds 11 reactions and 22 genes.
Reactions are grouped by the subsystem they have in other AGORA2 strains.

- Formate + NAD+ => CO2 + NADH in the cytoplasm. Formate Dehydrogenase (EC 1.2.1.2), encoded by B381_RS18170 or B381_RS10160 or B381_RS00500 or B381_RS00490 or B381_RS00495 or B381_RS10165 or B381_RS18320.
- CoA + H+ + L-malate <=> Acetyl-CoA + glyoxylate + H2O in the cytoplasm. Glyoxylate synthase, reversible (EC 2.3.3.9), encoded by 1212548.4.207_45.peg or 1212548.4.2650_45.peg.
- glyoxylate + H2O + NAD+ => 2 H+ + NADH + oxalate(2-) in the cytoplasm. Glyoxylate Oxidase, encoded by B381_RS20175 or B381_RS03430 or B381_RS09195 or B381_RS18770.
- 3-hydroxypyruvate <=> 2-Hydroxy-3-oxopropanoate in the cytoplasm. hydroxypyruvate isomerase (EC 5.3.1.22), encoded by B381_RS08285 or B381_RS20070 or B381_RS05450.
- 2-Hydroxy-3-oxopropanoate + H+ + NADH => D-glycerate + NAD+ in the cytoplasm. tartronate semialdehyde reductase irreversible, encoded by B381_RS08280 or B381_RS05455.
- 2-Hydroxy-3-oxopropanoate + H+ + NADPH <=> D-glycerate + NADP+ in the cytoplasm. tartronate semialdehyde reductase, NADP (EC 1.1.1.60), encoded by B381_RS05455 or B381_RS08280.
- 2-phosphonatoglycolate(3-) + H2O => glycolate + phosphate in the cytoplasm. Phosphoglycolate Phosphatase (EC 3.1.3.18), encoded by B381_RS11580.
- glycolate + O2 => glyoxylate + Hydrogen peroxide in the cytoplasm. Glycolate oxidase (EC 1.1.3.15), encoded by unknown gene and B381_RS01110.
- glycolate + Ubiquinone-8 => glyoxylate + Ubiquinol-8 in the cytoplasm. Glycolate oxidase (EC 1.1.3.15), encoded by B381_RS01105 and B381_RS01110 and B381_RS01100.
- glycolate + Menaquinone 8 => glyoxylate + Menaquinol 8 in the cytoplasm. Glycolate oxidase (EC 1.1.3.15), encoded by B381_RS01105 and B381_RS01110 and B381_RS01100.
- 2-Demethylmenaquinone 8 + glycolate => 2-Demethylmenaquinol 8 + glyoxylate in the cytoplasm. Glycolate oxidase (EC 1.1.3.15), encoded by B381_RS01105 and B381_RS01110 and B381_RS01100.

Genes: B381_RS18170, B381_RS10160, B381_RS00500, B381_RS00490, B381_RS00495, B381_RS10165, B381_RS18320, B381_RS20175, B381_RS03430, B381_RS09195, B381_RS18770, 1212548.4.207_45.peg, 1212548.4.2650_45.peg, B381_RS01110, B381_RS01105, B381_RS01100, B381_RS08285, B381_RS20070, B381_RS05450, B381_RS11580, B381_RS08280, B381_RS05455